ModelinRefCondition_ahcys (SystemsBioinformatics/cbmpy): Pentose phosphate pathway
Organism: an organism or community that the file does not name
12 reactions.
The model file names no subsystems; reactions are grouped by the subsystem or pathway that their identifiers have in BiGG, VMH, KEGG or MetaCyc, so a group may be only a fragment of its pathway.

1. beta-D-Glucose-6-phosphate_NADP+ 1-oxoreductase, EC 1.1.1.363, 1.1.1.49
   D-Glucose 6-phosphate + NADP+ → H+ + NADPH + 6-phospho-D-glucono-1,5-lactone  (cytosol)

2. 6-phosphogluconolactonase, EC 3.1.1.31
   H2O + 6-phospho-D-glucono-1,5-lactone → H+ + 6-Phospho-D-gluconate  (cytosol)

3. phosphogluconate dehydrogenase, EC 1.1.1.351, 1.1.1.44
   NADP+ + 6-Phospho-D-gluconate → CO2 + NADPH + D-Ribulose 5-phosphate  (cytosol)

4. ribose-5-phosphate isomerase, EC 5.3.1.6
   alpha-D-Ribose 5-phosphate ⇌ D-Ribulose 5-phosphate  (cytosol)

5. ribulose 5-phosphate 3-epimerase, EC 5.1.3.1
   D-Ribulose 5-phosphate ⇌ D-Xylulose 5-phosphate  (cytosol)

6. transketolase, EC 2.2.1.1
   alpha-D-Ribose 5-phosphate + D-Xylulose 5-phosphate ⇌ Glyceraldehyde 3-phosphate + Sedoheptulose 7-phosphate  (cytosol)

7. transaldolase, EC 2.2.1.2
   Glyceraldehyde 3-phosphate + Sedoheptulose 7-phosphate ⇌ D-Erythrose 4-phosphate + D-Fructose 6-phosphate  (cytosol)

8. Sedoheptulose 1,7-bisphosphate D-glyceraldehyde-3-phosphate-lyase, EC 4.1.2, 4.1.2.13
   Sedoheptulose 1,7-bisphosphate ⇌ D-Erythrose 4-phosphate + Dihydroxyacetone phosphate  (cytosol)

9. transketolase(2), EC 2.2.1.1
   D-Erythrose 4-phosphate + D-Xylulose 5-phosphate ⇌ Glyceraldehyde 3-phosphate + D-Fructose 6-phosphate  (cytosol)

10. phosphofructokinase (s7p), EC 2.7.1, 2.7.1.11
   ATP + Sedoheptulose 7-phosphate → ADP + H+ + Sedoheptulose 1,7-bisphosphate  (cytosol)

11. sedoheptulose-bisphosphatase, EC 3.1.3.11, 3.1.3.37
   H2O + Sedoheptulose 1,7-bisphosphate → Phosphate + Sedoheptulose 7-phosphate  (cytosol)

12. glucose 6-phosphate dehydrogenase
   D-Glucose 6-phosphate + NADP+ → H+ + NADPH + 6-phospho-D-glucono-1,5-lactone  (cytosol)